Transport, periplasmatic in Escherichia coli KTE234 (part 6 of 6)
Subsystem of AGORA2 Escherichia coli KTE234, a genome-scale metabolic model of Escherichia coli KTE234, version 2.01. It holds 1143 reactions.

- SCH 57871 [extracellular space] ⇌ SCH 57871 [periplasm]. SCH 57871 diffusion extracellular to periplasm, no gene assigned.
- selenite [extracellular space] ⇌ selenite [periplasm]. selenite diffusion extracellular to periplasm, no gene assigned.
- selenate [extracellular space] ⇌ selenate [periplasm]. selenate diffusion extracellular to periplasm, no gene assigned.
- D-serine [extracellular space] ⇌ D-serine [periplasm]. D-serine diffusion extracellular to periplasm, no gene assigned.
- H+ [periplasm] + D-serine [periplasm] ⇌ H+ [cytosol] + D-serine [cytosol]. d_Serine transport via proton symport, periplasmatic, no gene assigned.
- L-serine [extracellular space] ⇌ L-serine [periplasm]. L-serine diffusion extracellular to periplasm, no gene assigned.
- H+ [periplasm] + L-serine [periplasm] → H+ [cytosol] + L-serine [cytosol]. Major Facilitator (Mfs) Tcdb:2.A.18.8.1, periplasmatic, no gene assigned.
- L-serine [periplasm] ⇌ L-serine [cytosol]. Major Facilitator (Mfs) Tcdb:2.A.1.44.1, periplasmatic, no gene assigned.
- Nw 1689 Acyl Glucuronide [extracellular space] ⇌ Nw 1689 Acyl Glucuronide [periplasm]. Nw 1689 Acyl Glucuronide diffusion extracellular to periplasm, no gene assigned.
- H+ [periplasm] + Nw 1689 Acyl Glucuronide [periplasm] → H+ [cytosol] + Nw 1689 Acyl Glucuronide [cytosol]. Glucuronate transport in via proton symport Nw 1689 Acyl Glucuronide, periplasmatic, no gene assigned.
- Nw 1689 (N-Dealkylated Safinamide) [cytosol] → Nw 1689 (N-Dealkylated Safinamide) [periplasm]. beta-glucuronidase reaction product export Nw 1689 (N-Dealkylated Safinamide), periplasmatic, no gene assigned.
- Nw 1689 (N-Dealkylated Safinamide) [extracellular space] ⇌ Nw 1689 (N-Dealkylated Safinamide) [periplasm]. Nw 1689 (N-Dealkylated Safinamide) diffusion extracellular to periplasm, no gene assigned.
- Sulfathiazole Glucuronide [extracellular space] ⇌ Sulfathiazole Glucuronide [periplasm]. Sulfathiazole Glucuronide diffusion extracellular to periplasm, no gene assigned.
- H+ [periplasm] + Sulfathiazole Glucuronide [periplasm] → H+ [cytosol] + Sulfathiazole Glucuronide [cytosol]. Glucuronate transport in via proton symport Sulfathiazole Glucuronide, periplasmatic, no gene assigned.
- Sulfathiazole [cytosol] → Sulfathiazole [periplasm]. beta-glucuronidase reaction product export Sulfathiazole, periplasmatic, no gene assigned.
- Sulfathiazole [extracellular space] ⇌ Sulfathiazole [periplasm]. Sulfathiazole diffusion extracellular to periplasm, no gene assigned.
- Siroheme [extracellular space] ⇌ Siroheme [periplasm]. Siroheme diffusion extracellular to periplasm, no gene assigned.
- ATP [cytosol] + H2O [cytosol] + Siroheme [periplasm] → ADP [cytosol] + H+ [cytosol] + phosphate [cytosol] + Siroheme [cytosol]. Siroheme transport via ABC system, periplasmatic, no gene assigned.
- simvastatin-acyl-glucuronide [extracellular space] ⇌ simvastatin-acyl-glucuronide [periplasm]. simvastatin-acyl-glucuronide diffusion extracellular to periplasm, no gene assigned.
- H+ [periplasm] + simvastatin-acyl-glucuronide [periplasm] → H+ [cytosol] + simvastatin-acyl-glucuronide [cytosol]. Glucuronate transport in via proton symport simvastatin-acyl-glucuronide, periplasmatic, no gene assigned.
- 2-Sulfamoylacetylphenol Glucuronide [extracellular space] ⇌ 2-Sulfamoylacetylphenol Glucuronide [periplasm]. 2-Sulfamoylacetylphenol Glucuronide diffusion extracellular to periplasm, no gene assigned.
- H+ [periplasm] + 2-Sulfamoylacetylphenol Glucuronide [periplasm] → H+ [cytosol] + 2-Sulfamoylacetylphenol Glucuronide [cytosol]. Glucuronate transport in via proton symport 2-Sulfamoylacetylphenol Glucuronide, periplasmatic, no gene assigned.
- 2-Sulfamoylacetylphenol [cytosol] → 2-Sulfamoylacetylphenol [periplasm]. beta-glucuronidase reaction product export 2-Sulfamoylacetylphenol, periplasmatic, no gene assigned.
- 2-Sulfamoylacetylphenol [extracellular space] ⇌ 2-Sulfamoylacetylphenol [periplasm]. 2-Sulfamoylacetylphenol diffusion extracellular to periplasm, no gene assigned.
- simvastatin dihydroxy acid form [cytosol] → simvastatin dihydroxy acid form [periplasm]. beta-glucuronidase reaction product export simvastatin dihydroxy acid form, periplasmatic, no gene assigned.
- simvastatin dihydroxy acid form [extracellular space] ⇌ simvastatin dihydroxy acid form [periplasm]. simvastatin dihydroxy acid form diffusion extracellular to periplasm, no gene assigned.
- SN38 glucuronide [extracellular space] ⇌ SN38 glucuronide [periplasm]. SN38 glucuronide diffusion extracellular to periplasm, no gene assigned.
- H+ [periplasm] + SN38 glucuronide [periplasm] → H+ [cytosol] + SN38 glucuronide [cytosol]. Glucuronate transport in via proton symport SN38 glucuronide, periplasmatic, no gene assigned.
- SN-38 [cytosol] → SN-38 [periplasm]. beta-glucuronidase reaction product export SN-38 (active metabolite of irinotecan), periplasmatic, no gene assigned.
- SN-38 [extracellular space] ⇌ SN-38 [periplasm]. SN-38 diffusion extracellular to periplasm, no gene assigned.
- sulfate [extracellular space] ⇌ sulfate [periplasm]. sulfate diffusion extracellular to periplasm, no gene assigned.
- H+ [periplasm] + sulfate [periplasm] ⇌ H+ [cytosol] + sulfate [cytosol]. sulfate transport in via proton symport, periplasmatic, no gene assigned.
- ATP [cytosol] + H2O [cytosol] + sulfate [periplasm] → ADP [cytosol] + H+ [cytosol] + phosphate [cytosol] + sulfate [cytosol]. sulfate transport via ABC system, periplasmatic (EC 3.6.3.25), no gene assigned.
- Spermidine [extracellular space] ⇌ Spermidine [periplasm]. Spermidine diffusion extracellular to periplasm, no gene assigned.
- ATP [cytosol] + H2O [cytosol] + Spermidine [periplasm] → ADP [cytosol] + H+ [cytosol] + phosphate [cytosol] + Spermidine [cytosol]. spermidine transport via ABC system, periplasmatic (EC 3.6.3.31), no gene assigned.
- Sulfinpyrazone Glucuronide [extracellular space] ⇌ Sulfinpyrazone Glucuronide [periplasm]. Sulfinpyrazone Glucuronide diffusion extracellular to periplasm, no gene assigned.
- H+ [periplasm] + Sulfinpyrazone Glucuronide [periplasm] → H+ [cytosol] + Sulfinpyrazone Glucuronide [cytosol]. Glucuronate transport in via proton symport Sulfinpyrazone Glucuronide, periplasmatic, no gene assigned.
- Sulfinpyrazone Sulfone Glucuronide [extracellular space] ⇌ Sulfinpyrazone Sulfone Glucuronide [periplasm]. Sulfinpyrazone Sulfone Glucuronide diffusion extracellular to periplasm, no gene assigned.
- H+ [periplasm] + Sulfinpyrazone Sulfone Glucuronide [periplasm] → H+ [cytosol] + Sulfinpyrazone Sulfone Glucuronide [cytosol]. Glucuronate transport in via proton symport Sulfinpyrazone Sulfone Glucuronide, periplasmatic, no gene assigned.
- Sulfinpyrazone Sulfone [cytosol] → Sulfinpyrazone Sulfone [periplasm]. beta-glucuronidase reaction product export Sulfinpyrazone Sulfone, periplasmatic, no gene assigned.
- Sulfinpyrazone Sulfone [extracellular space] ⇌ Sulfinpyrazone Sulfone [periplasm]. Sulfinpyrazone Sulfone diffusion extracellular to periplasm, no gene assigned.
- Sulfinpyrazone [cytosol] → Sulfinpyrazone [periplasm]. beta-glucuronidase reaction product export Sulfinpyrazone, periplasmatic, no gene assigned.
- Sulfinpyrazone [extracellular space] ⇌ Sulfinpyrazone [periplasm]. Sulfinpyrazone diffusion extracellular to periplasm, no gene assigned.
- Sitagliptin M3 (Ether Glucuronide Conjugate Of A Hydroxylated Derivative) [extracellular space] ⇌ Sitagliptin M3 (Ether Glucuronide Conjugate Of A Hydroxylated Derivative) [periplasm]. Sitagliptin M3 (Ether Glucuronide Conjugate Of A Hydroxylated Derivative) diffusion extracellular to periplasm, no gene assigned.
- H+ [periplasm] + Sitagliptin M3 (Ether Glucuronide Conjugate Of A Hydroxylated Derivative) [periplasm] → H+ [cytosol] + Sitagliptin M3 (Ether Glucuronide Conjugate Of A Hydroxylated Derivative) [cytosol]. Glucuronate transport in via proton symport Sitagliptin M3 (Ether Glucuronide Conjugate Of A Hydroxylated Derivative), periplasm... <Preview truncated at 128 characters>, no gene assigned.
- Sitagliptin M4 (N-Carbomyl Glucuronide Conjugate) [extracellular space] ⇌ Sitagliptin M4 (N-Carbomyl Glucuronide Conjugate) [periplasm]. Sitagliptin M4 (N-Carbomyl Glucuronide Conjugate) diffusion extracellular to periplasm, no gene assigned.
- H+ [periplasm] + Sitagliptin M4 (N-Carbomyl Glucuronide Conjugate) [periplasm] → H+ [cytosol] + Sitagliptin M4 (N-Carbomyl Glucuronide Conjugate) [cytosol]. Glucuronate transport in via proton symport Sitagliptin M4 (N-Carbomyl Glucuronide Conjugate), periplasmatic, no gene assigned.
- Sitagliptin [cytosol] → Sitagliptin [periplasm]. beta-glucuronidase reaction product export Sitagliptin, periplasmatic, no gene assigned.
- Sitagliptin [extracellular space] ⇌ Sitagliptin [periplasm]. Sitagliptin diffusion extracellular to periplasm, no gene assigned.
- Stachyose [extracellular space] ⇌ Stachyose [periplasm]. Stachyose diffusion extracellular to periplasm, no gene assigned.
- ATP [cytosol] + H2O [cytosol] + Stachyose [periplasm] → ADP [cytosol] + H+ [cytosol] + phosphate [cytosol] + Stachyose [cytosol]. stachyose transport via ABC system (import), periplasmatic, no gene assigned.
- Sucrose [extracellular space] ⇌ Sucrose [periplasm]. Sucrose diffusion extracellular to periplasm, no gene assigned.
- Phosphoenolpyruvate [cytosol] + Sucrose [periplasm] → Pyruvate [cytosol] + Sucrose 6-phosphate [cytosol]. sucrose transport via PEP:Pyr PTS, periplasmatic, no gene assigned.
- sulfoacetate [extracellular space] ⇌ sulfoacetate [periplasm]. sulfoacetate diffusion extracellular to periplasm, no gene assigned.
- ATP [cytosol] + H2O [cytosol] + sulfoacetate [periplasm] → ADP [cytosol] + H+ [cytosol] + phosphate [cytosol] + sulfoacetate [cytosol]. sulfoacetate transport via ABC system, periplasmatic, no gene assigned.
- S-4-Hydroxywarfarin Glucuronate [extracellular space] ⇌ S-4-Hydroxywarfarin Glucuronate [periplasm]. S-4-Hydroxywarfarin Glucuronate diffusion extracellular to periplasm, no gene assigned.
- S-4-Hydroxywarfarin Glucuronate [periplasm] + H+ [periplasm] → S-4-Hydroxywarfarin Glucuronate [cytosol] + H+ [cytosol]. Glucuronate transport in via proton symport S-4-Hydroxywarfarin Glucuronate, periplasmatic, no gene assigned.
- S-4-Hydroxywarfarin [cytosol] → S-4-Hydroxywarfarin [periplasm]. beta-glucuronidase reaction product export S-4-Hydroxywarfarin, periplasmatic, no gene assigned.
- S-4-Hydroxywarfarin [extracellular space] ⇌ S-4-Hydroxywarfarin [periplasm]. S-4-Hydroxywarfarin diffusion extracellular to periplasm, no gene assigned.
- S-6-Hydroxywarfarin Glucuronate [extracellular space] ⇌ S-6-Hydroxywarfarin Glucuronate [periplasm]. S-6-Hydroxywarfarin Glucuronate diffusion extracellular to periplasm, no gene assigned.
- S-6-Hydroxywarfarin Glucuronate [periplasm] + H+ [periplasm] → S-6-Hydroxywarfarin Glucuronate [cytosol] + H+ [cytosol]. Glucuronate transport in via proton symport S-6-Hydroxywarfarin Glucuronate, periplasmatic, no gene assigned.
- S-6-Hydroxywarfarin [cytosol] → S-6-Hydroxywarfarin [periplasm]. beta-glucuronidase reaction product export S-6-Hydroxywarfarin, periplasmatic, no gene assigned.
- S-6-Hydroxywarfarin [extracellular space] ⇌ S-6-Hydroxywarfarin [periplasm]. S-6-Hydroxywarfarin diffusion extracellular to periplasm, no gene assigned.
- D-Tagaturonate [extracellular space] ⇌ D-Tagaturonate [periplasm]. D-Tagaturonate diffusion extracellular to periplasm, no gene assigned.
- ATP [cytosol] + H2O [cytosol] + D-Tagaturonate [periplasm] → ADP [cytosol] + H+ [cytosol] + phosphate [cytosol] + D-Tagaturonate [cytosol]. D-Tagaturonate transport via ABC system, periplasmatic, no gene assigned.
- N-(2-Methyl-3-Chlorophenyl)-Anthranilic Acid [extracellular space] ⇌ N-(2-Methyl-3-Chlorophenyl)-Anthranilic Acid [periplasm]. N-(2-Methyl-3-Chlorophenyl)-Anthranilic Acid diffusion extracellular to periplasm, no gene assigned.
- H+ [periplasm] + N-(2-Methyl-3-Chlorophenyl)-Anthranilic Acid [periplasm] → H+ [cytosol] + N-(2-Methyl-3-Chlorophenyl)-Anthranilic Acid [cytosol]. Glucuronate transport in via proton symport N-(2-Methyl-3-Chlorophenyl)-Anthranilic Acid, periplasmatic, no gene assigned.
- Taurine [extracellular space] ⇌ Taurine [periplasm]. Taurine diffusion extracellular to periplasm, no gene assigned.
- ATP [cytosol] + H2O [cytosol] + Taurine [periplasm] → ADP [cytosol] + H+ [cytosol] + phosphate [cytosol] + Taurine [cytosol]. taurine transport via ABC system, periplasmatic (EC 3.6.3.36), no gene assigned.
- taurocholate [extracellular space] ⇌ taurocholate [periplasm]. Taurocholate diffusion extracellular to periplasm, no gene assigned.
- taurochenodeoxycholate [extracellular space] ⇌ taurochenodeoxycholate [periplasm]. taurochenodeoxycholate diffusion extracellular to periplasm, no gene assigned.
- Taurodeoxycholic acid [extracellular space] ⇌ Taurodeoxycholic acid [periplasm]. Taurodeoxycholic acid diffusion extracellular to periplasm, no gene assigned.
- Troglitazone Glucuronide [extracellular space] ⇌ Troglitazone Glucuronide [periplasm]. Troglitazone Glucuronide diffusion extracellular to periplasm, no gene assigned.
- H+ [periplasm] + Troglitazone Glucuronide [periplasm] → H+ [cytosol] + Troglitazone Glucuronide [cytosol]. Glucuronate transport in via proton symport Troglitazone Glucuronide, periplasmatic, no gene assigned.
- Troglitazone [cytosol] → Troglitazone [periplasm]. beta-glucuronidase reaction product export Troglitazone, periplasmatic, no gene assigned.
- Troglitazone [extracellular space] ⇌ Troglitazone [periplasm]. Troglitazone diffusion extracellular to periplasm, no gene assigned.
- 5,6,7,8-Tetrahydrofolate [cytosol] → 5,6,7,8-Tetrahydrofolate [periplasm]. Tetrahydrofolate secretion, periplasmatic, no gene assigned.
- 5,6,7,8-Tetrahydrofolate [extracellular space] ⇌ 5,6,7,8-Tetrahydrofolate [periplasm]. 5,6,7,8-Tetrahydrofolate diffusion extracellular to periplasm, no gene assigned.
- Thiamin [extracellular space] ⇌ Thiamin [periplasm]. Thiamin diffusion extracellular to periplasm, no gene assigned.
- ATP [cytosol] + H2O [cytosol] + Thiamin [periplasm] → ADP [cytosol] + H+ [cytosol] + phosphate [cytosol] + Thiamin [cytosol]. thiamine transport via ABC system, periplasmatic, no gene assigned.
- Thiamin [cytosol] → Thiamin [periplasm]. Thiamine export via diffusion, periplasmatic, no gene assigned.
- L-threonine [extracellular space] ⇌ L-threonine [periplasm]. L-threonine diffusion extracellular to periplasm, no gene assigned.
- H+ [periplasm] + L-threonine [periplasm] ⇌ H+ [cytosol] + L-threonine [cytosol]. L-threonine reversible transport via proton symport, periplasmatic, no gene assigned.
- thiomethyl-sulphoxide-conjugate-acetaminophen [cytosol] → thiomethyl-sulphoxide-conjugate-acetaminophen [periplasm]. beta-glucuronidase reaction product export thiomethyl-sulphoxide-conjugate-acetaminophen, periplasmatic, no gene assigned.
- thiomethyl-sulphoxide-conjugate-acetaminophen [extracellular space] ⇌ thiomethyl-sulphoxide-conjugate-acetaminophen [periplasm]. thiomethyl-sulphoxide-conjugate-acetaminophen diffusion extracellular to periplasm, no gene assigned.
- Thymidine [extracellular space] ⇌ Thymidine [periplasm]. Thymidine diffusion extracellular to periplasm, no gene assigned.
- H+ [periplasm] + Thymidine [periplasm] ⇌ H+ [cytosol] + Thymidine [cytosol]. Thymidine Transport in via Proton Symport Reversible, periplasmatic, no gene assigned.
- Sodium [periplasm] + Thymidine [periplasm] → Sodium [cytosol] + Thymidine [cytosol]. Thymidine Transport in via Sodium Symport, periplasmatic, no gene assigned.
- Tolfenamic Acid 1A [cytosol] → Tolfenamic Acid 1A [periplasm]. beta-glucuronidase reaction product export Tolfenamic Acid 1A, periplasmatic, no gene assigned.
- Tolfenamic Acid 1A [extracellular space] ⇌ Tolfenamic Acid 1A [periplasm]. Tolfenamic Acid 1A diffusion extracellular to periplasm, no gene assigned.
- Tolfenamic Acid 1B [cytosol] → Tolfenamic Acid 1B [periplasm]. beta-glucuronidase reaction product export Tolfenamic Acid 1B, periplasmatic, no gene assigned.
- Tolfenamic Acid 1B [extracellular space] ⇌ Tolfenamic Acid 1B [periplasm]. Tolfenamic Acid 1B diffusion extracellular to periplasm, no gene assigned.
- Tolfenamic Acid 1X [cytosol] → Tolfenamic Acid 1X [periplasm]. beta-glucuronidase reaction product export Tolfenamic Acid 1X, periplasmatic, no gene assigned.
- Tolfenamic Acid 1X [extracellular space] ⇌ Tolfenamic Acid 1X [periplasm]. Tolfenamic Acid 1X diffusion extracellular to periplasm, no gene assigned.
- Tolfenamic Acid 2A [cytosol] → Tolfenamic Acid 2A [periplasm]. beta-glucuronidase reaction product export Tolfenamic Acid 2A, periplasmatic, no gene assigned.
- Tolfenamic Acid 2A [extracellular space] ⇌ Tolfenamic Acid 2A [periplasm]. Tolfenamic Acid 2A diffusion extracellular to periplasm, no gene assigned.
- Tolfenamic Acid 2 [cytosol] → Tolfenamic Acid 2 [periplasm]. beta-glucuronidase reaction product export Tolfenamic Acid 2, periplasmatic, no gene assigned.
- Tolfenamic Acid 2 [extracellular space] ⇌ Tolfenamic Acid 2 [periplasm]. Tolfenamic Acid 2 diffusion extracellular to periplasm, no gene assigned.
- Tolfenamic Acid 3 [cytosol] → Tolfenamic Acid 3 [periplasm]. beta-glucuronidase reaction product export Tolfenamic Acid 3, periplasmatic, no gene assigned.
- Tolfenamic Acid 3 [extracellular space] ⇌ Tolfenamic Acid 3 [periplasm]. Tolfenamic Acid 3 diffusion extracellular to periplasm, no gene assigned.
- Tolfenamic Acid 4 [cytosol] → Tolfenamic Acid 4 [periplasm]. beta-glucuronidase reaction product export Tolfenamic Acid 4, periplasmatic, no gene assigned.
- Tolfenamic Acid 4 [extracellular space] ⇌ Tolfenamic Acid 4 [periplasm]. Tolfenamic Acid 4 diffusion extracellular to periplasm, no gene assigned.
- N-(2-Hydroxymethyl-3-Chlorophenyl)-Anthranilic Acid [extracellular space] ⇌ N-(2-Hydroxymethyl-3-Chlorophenyl)-Anthranilic Acid [periplasm]. N-(2-Hydroxymethyl-3-Chlorophenyl)-Anthranilic Acid  diffusion extracellular to periplasm, no gene assigned.
- H+ [periplasm] + N-(2-Hydroxymethyl-3-Chlorophenyl)-Anthranilic Acid [periplasm] → H+ [cytosol] + N-(2-Hydroxymethyl-3-Chlorophenyl)-Anthranilic Acid [cytosol]. Glucuronate transport in via proton symport N-(2-Hydroxymethyl-3-Chlorophenyl)-Anthranilic Acid, periplasmatic, no gene assigned.
- N-(2-Hydroxymethyl-3-Chloro-4-Hydroxyphenyl)-Anthranilic Acid [extracellular space] ⇌ N-(2-Hydroxymethyl-3-Chloro-4-Hydroxyphenyl)-Anthranilic Acid [periplasm]. N-(2-Hydroxymethyl-3-Chloro-4-Hydroxyphenyl)-Anthranilic Acid  diffusion extracellular to periplasm, no gene assigned.
- H+ [periplasm] + N-(2-Hydroxymethyl-3-Chloro-4-Hydroxyphenyl)-Anthranilic Acid [periplasm] → H+ [cytosol] + N-(2-Hydroxymethyl-3-Chloro-4-Hydroxyphenyl)-Anthranilic Acid [cytosol]. Glucuronate transport in via proton symport N-(2-Hydroxymethyl-3-Chloro-4-Hydroxyphenyl)-Anthranilic Acid, periplasmatic, no gene assigned.
- N-(2-Formyl-3-Chlorophenyl) Anthranilic Acid [extracellular space] ⇌ N-(2-Formyl-3-Chlorophenyl) Anthranilic Acid [periplasm]. N-(2-Formyl-3-Chlorophenyl) Anthranilic Acid  diffusion extracellular to periplasm, no gene assigned.
- H+ [periplasm] + N-(2-Formyl-3-Chlorophenyl) Anthranilic Acid [periplasm] → H+ [cytosol] + N-(2-Formyl-3-Chlorophenyl) Anthranilic Acid [cytosol]. Glucuronate transport in via proton symport N-(2-Formyl-3-Chlorophenyl) Anthranilic Acid, periplasmatic, no gene assigned.
- Tolfenamic Acid M4A [extracellular space] ⇌ Tolfenamic Acid M4A [periplasm]. Tolfenamic Acid M4A diffusion extracellular to periplasm, no gene assigned.
- H+ [periplasm] + Tolfenamic Acid M4A [periplasm] → H+ [cytosol] + Tolfenamic Acid M4A [cytosol]. Glucuronate transport in via proton symport Tolfenamic Acid M4A, periplasmatic, no gene assigned.
- N-(2-Methyl-3- Chloro-4-Hydroxyphenyl)-Anthranilic Acid [extracellular space] ⇌ N-(2-Methyl-3- Chloro-4-Hydroxyphenyl)-Anthranilic Acid [periplasm]. N-(2-Methyl-3- Chloro-4-Hydroxyphenyl)-Anthranilic Acid  diffusion extracellular to periplasm, no gene assigned.
- H+ [periplasm] + N-(2-Methyl-3- Chloro-4-Hydroxyphenyl)-Anthranilic Acid [periplasm] → H+ [cytosol] + N-(2-Methyl-3- Chloro-4-Hydroxyphenyl)-Anthranilic Acid [cytosol]. Glucuronate transport in via proton symport N-(2-Methyl-3- Chloro-4-Hydroxyphenyl)-Anthranilic Acid, periplasmatic, no gene assigned.
- Tolfenamic Acid M5A [extracellular space] ⇌ Tolfenamic Acid M5A [periplasm]. Tolfenamic Acid M5A diffusion extracellular to periplasm, no gene assigned.
- H+ [periplasm] + Tolfenamic Acid M5A [periplasm] → H+ [cytosol] + Tolfenamic Acid M5A [cytosol]. Glucuronate transport in via proton symport Tolfenamic Acid M5A, periplasmatic, no gene assigned.
- Tolfenamic Acid M5B [extracellular space] ⇌ Tolfenamic Acid M5B [periplasm]. Tolfenamic Acid M5B diffusion extracellular to periplasm, no gene assigned.
- H+ [periplasm] + Tolfenamic Acid M5B [periplasm] → H+ [cytosol] + Tolfenamic Acid M5B [cytosol]. Glucuronate transport in via proton symport Tolfenamic Acid M5B, periplasmatic, no gene assigned.
- N-(2-Methyl-3-Chloro-5-Hydroxyphenyl)-Anthranilic Acid [extracellular space] ⇌ N-(2-Methyl-3-Chloro-5-Hydroxyphenyl)-Anthranilic Acid [periplasm]. N-(2-Methyl-3-Chloro-5-Hydroxyphenyl)-Anthranilic Acid  diffusion extracellular to periplasm, no gene assigned.
- H+ [periplasm] + N-(2-Methyl-3-Chloro-5-Hydroxyphenyl)-Anthranilic Acid [periplasm] → H+ [cytosol] + N-(2-Methyl-3-Chloro-5-Hydroxyphenyl)-Anthranilic Acid [cytosol]. Glucuronate transport in via proton symport N-(2-Methyl-3-Chloro-5-Hydroxyphenyl)-Anthranilic Acid, periplasmatic, no gene assigned.
- N-(2-Methyl-3-Chloro-5-Hydroxyphenyl)-Anthranilic Acid [cytosol] → N-(2-Methyl-3-Chloro-5-Hydroxyphenyl)-Anthranilic Acid [periplasm]. beta-glucuronidase reaction product export N-(2-Methyl-3-Chloro-5-Hydroxyphenyl)-Anthranilic Acid, periplasmatic, no gene assigned.
- N-(2-Carboxy-3-Chlorophenyl)-Anthranilic Acid [extracellular space] ⇌ N-(2-Carboxy-3-Chlorophenyl)-Anthranilic Acid [periplasm]. N-(2-Carboxy-3-Chlorophenyl)-Anthranilic Acid  diffusion extracellular to periplasm, no gene assigned.
- H+ [periplasm] + N-(2-Carboxy-3-Chlorophenyl)-Anthranilic Acid [periplasm] → H+ [cytosol] + N-(2-Carboxy-3-Chlorophenyl)-Anthranilic Acid [cytosol]. Glucuronate transport in via proton symport N-(2-Carboxy-3-Chlorophenyl)-Anthranilic Acid, periplasmatic, no gene assigned.
- N-(2-Methyl-3-Chloro-4-Metoxyphenyl)-Anthranilic Acid [extracellular space] ⇌ N-(2-Methyl-3-Chloro-4-Metoxyphenyl)-Anthranilic Acid [periplasm]. N-(2-Methyl-3-Chloro-4-Metoxyphenyl)-Anthranilic Acid  diffusion extracellular to periplasm, no gene assigned.
- H+ [periplasm] + N-(2-Methyl-3-Chloro-4-Metoxyphenyl)-Anthranilic Acid [periplasm] → H+ [cytosol] + N-(2-Methyl-3-Chloro-4-Metoxyphenyl)-Anthranilic Acid [cytosol]. Glucuronate transport in via proton symport N-(2-Methyl-3-Chloro-4-Metoxyphenyl)-Anthranilic Acid, periplasmatic, no gene assigned.
- Tolfenamic Acid [cytosol] → Tolfenamic Acid [periplasm]. beta-glucuronidase reaction product export Tolfenamic Acid, periplasmatic, no gene assigned.
- Tolfenamic Acid [extracellular space] ⇌ Tolfenamic Acid [periplasm]. Tolfenamic Acid diffusion extracellular to periplasm, no gene assigned.
- Telmisartan Glucuronide [extracellular space] ⇌ Telmisartan Glucuronide [periplasm]. Telmisartan Glucuronide diffusion extracellular to periplasm, no gene assigned.
- H+ [periplasm] + Telmisartan Glucuronide [periplasm] → H+ [cytosol] + Telmisartan Glucuronide [cytosol]. Glucuronate transport in via proton symport Telmisartan Glucuronide, periplasmatic, no gene assigned.
- Telmisartan [cytosol] → Telmisartan [periplasm]. beta-glucuronidase reaction product export Telmisartan, periplasmatic, no gene assigned.
- Telmisartan [extracellular space] ⇌ Telmisartan [periplasm]. Telmisartan diffusion extracellular to periplasm, no gene assigned.
- thiomethyl-conjugate-acetaminophen [cytosol] → thiomethyl-conjugate-acetaminophen [periplasm]. beta-glucuronidase reaction product export thiomethyl-conjugate-acetaminophen, periplasmatic, no gene assigned.
- thiomethyl-conjugate-acetaminophen [extracellular space] ⇌ thiomethyl-conjugate-acetaminophen [periplasm]. thiomethyl-conjugate-acetaminophen diffusion extracellular to periplasm, no gene assigned.
- Trimethylamine N-oxide [extracellular space] ⇌ Trimethylamine N-oxide [periplasm]. Trimethylamine N-oxide diffusion extracellular to periplasm, no gene assigned.
- trimethylamine [extracellular space] ⇌ trimethylamine [periplasm]. trimethylamine diffusion extracellular to periplasm, no gene assigned.
- Tolcapone N-Acetyl Amino Glucuronide [extracellular space] ⇌ Tolcapone N-Acetyl Amino Glucuronide [periplasm]. Tolcapone N-Acetyl Amino Glucuronide diffusion extracellular to periplasm, no gene assigned.
- H+ [periplasm] + Tolcapone N-Acetyl Amino Glucuronide [periplasm] → H+ [cytosol] + Tolcapone N-Acetyl Amino Glucuronide [cytosol]. Glucuronate transport in via proton symport Tolcapone N-Acetyl Amino Glucuronide, periplasmatic, no gene assigned.
- Tolcapone N-Acetyl Amino Metabolite [cytosol] → Tolcapone N-Acetyl Amino Metabolite [periplasm]. beta-glucuronidase reaction product export Tolcapone N-Acetyl Amino Metabolite, periplasmatic, no gene assigned.
- Tolcapone N-Acetyl Amino Metabolite [extracellular space] ⇌ Tolcapone N-Acetyl Amino Metabolite [periplasm]. Tolcapone N-Acetyl Amino Metabolite diffusion extracellular to periplasm, no gene assigned.
- Tolcapone Amine Glucuronide [extracellular space] ⇌ Tolcapone Amine Glucuronide [periplasm]. Tolcapone Amine Glucuronide diffusion extracellular to periplasm, no gene assigned.
- H+ [periplasm] + Tolcapone Amine Glucuronide [periplasm] → H+ [cytosol] + Tolcapone Amine Glucuronide [cytosol]. Glucuronate transport in via proton symport Tolcapone Amine Glucuronide, periplasmatic, no gene assigned.
- Tolcapone Amine Derivative [cytosol] → Tolcapone Amine Derivative [periplasm]. beta-glucuronidase reaction product export Tolcapone Amine Derivative, periplasmatic, no gene assigned.
- Tolcapone Amine Derivative [extracellular space] ⇌ Tolcapone Amine Derivative [periplasm]. Tolcapone Amine Derivative diffusion extracellular to periplasm, no gene assigned.
- Tolcapone 3-Beta-D-Glucuronide [extracellular space] ⇌ Tolcapone 3-Beta-D-Glucuronide [periplasm]. Tolcapone 3-Beta-D-Glucuronide diffusion extracellular to periplasm, no gene assigned.
- H+ [periplasm] + Tolcapone 3-Beta-D-Glucuronide [periplasm] → H+ [cytosol] + Tolcapone 3-Beta-D-Glucuronide [cytosol]. Glucuronate transport in via proton symport Tolcapone 3-Beta-D-Glucuronide, periplasmatic, no gene assigned.
- Tolcapone [cytosol] → Tolcapone [periplasm]. beta-glucuronidase reaction product export Tolcapone?Ñ?è, periplasmatic, no gene assigned.
- Tolcapone [extracellular space] ⇌ Tolcapone [periplasm]. Tolcapone?Ñ?è diffusion extracellular to periplasm, no gene assigned.
- Tempol Hydroxylamine [cytosol] → Tempol Hydroxylamine [periplasm]. beta-glucuronidase reaction product export Tempol Hydroxylamine, periplasmatic, no gene assigned.
- Tempol Hydroxylamine [extracellular space] ⇌ Tempol Hydroxylamine [periplasm]. Tempol Hydroxylamine diffusion extracellular to periplasm, no gene assigned.
- Tempol 1-O-Glucuronide And 4-O-Glucoside [extracellular space] ⇌ Tempol 1-O-Glucuronide And 4-O-Glucoside [periplasm]. Tempol 1-O-Glucuronide And 4-O-Glucoside diffusion extracellular to periplasm, no gene assigned.
- H+ [periplasm] + Tempol 1-O-Glucuronide And 4-O-Glucoside [periplasm] → H+ [cytosol] + Tempol 1-O-Glucuronide And 4-O-Glucoside [cytosol]. Glucuronate transport in via proton symport Tempol 1-O-Glucuronide And 4-O-Glucoside, periplasmatic, no gene assigned.
- Tempol 4-O-Glucuronide [extracellular space] ⇌ Tempol 4-O-Glucuronide [periplasm]. Tempol 4-O-Glucuronide diffusion extracellular to periplasm, no gene assigned.
- H+ [periplasm] + Tempol 4-O-Glucuronide [periplasm] → H+ [cytosol] + Tempol 4-O-Glucuronide [cytosol]. Glucuronate transport in via proton symport Tempol 4-O-Glucuronide, periplasmatic, no gene assigned.
- Tempol 4-O-Glucoside [cytosol] → Tempol 4-O-Glucoside [periplasm]. beta-glucuronidase reaction product export Tempol 4-O-Glucoside, periplasmatic, no gene assigned.
- Tempol 4-O-Glucoside [extracellular space] ⇌ Tempol 4-O-Glucoside [periplasm]. Tempol 4-O-Glucoside diffusion extracellular to periplasm, no gene assigned.
- Trehalose [extracellular space] ⇌ Trehalose [periplasm]. Trehalose diffusion extracellular to periplasm, no gene assigned.
- Phosphoenolpyruvate [cytosol] + Trehalose [periplasm] → Pyruvate [cytosol] + alpha,alpha-Trehalose 6-phosphate [cytosol]. trehalose transport via PEP:Pyr PTS, periplasmatic (EC 2.7.1.69), no gene assigned.
- L-tryptophan [extracellular space] ⇌ L-tryptophan [periplasm]. L-tryptophan diffusion extracellular to periplasm, no gene assigned.
- H+ [periplasm] + L-tryptophan [periplasm] ⇌ H+ [cytosol] + L-tryptophan [cytosol]. L-tryptophan reversible transport via proton symport, periplasmatic, no gene assigned.
- thiomethyl-sulphoxide-acetaminophen-glucuronide [extracellular space] ⇌ thiomethyl-sulphoxide-acetaminophen-glucuronide [periplasm]. thiomethyl-sulphoxide-acetaminophen-glucuronide diffusion extracellular to periplasm, no gene assigned.
- H+ [periplasm] + thiomethyl-sulphoxide-acetaminophen-glucuronide [periplasm] → H+ [cytosol] + thiomethyl-sulphoxide-acetaminophen-glucuronide [cytosol]. Glucuronate transport in via proton symport thiomethyl-sulphoxide-acetaminophen-glucuronide, periplasmatic, no gene assigned.
- thiosulfate(2-) [extracellular space] ⇌ thiosulfate(2-) [periplasm]. thiosulfate(2-) diffusion extracellular to periplasm, no gene assigned.
- ATP [cytosol] + H2O [cytosol] + thiosulfate(2-) [periplasm] → ADP [cytosol] + H+ [cytosol] + phosphate [cytosol] + thiosulfate(2-) [cytosol]. thiosulfate transport via ABC system, periplasmatic (EC 3.6.3.25), no gene assigned.
- tetradecanoate (n-C14:0) [extracellular space] ⇌ tetradecanoate (n-C14:0) [periplasm]. tetradecanoate (n-C14:0) diffusion extracellular to periplasm, no gene assigned.
- H+ [periplasm] + tetradecanoate (n-C14:0) [periplasm] → H+ [cytosol] + tetradecanoate (n-C14:0) [cytosol]. Tetradecanoate transport via proton symport, periplasmatic, no gene assigned.
- L-tyrosine [extracellular space] ⇌ L-tyrosine [periplasm]. L-tyrosine diffusion extracellular to periplasm, no gene assigned.
- H+ [periplasm] + L-tyrosine [periplasm] ⇌ H+ [cytosol] + L-tyrosine [cytosol]. L-tyrosine reversible transport via proton symport, periplasmatic, no gene assigned.
- uracil [extracellular space] ⇌ uracil [periplasm]. uracil diffusion extracellular to periplasm, no gene assigned.
- H+ [periplasm] + uracil [periplasm] → H+ [cytosol] + uracil [cytosol]. uracil transport in via proton symport, periplasmatic, no gene assigned.
- Uridine [extracellular space] ⇌ Uridine [periplasm]. Uridine diffusion extracellular to periplasm, no gene assigned.
- H+ [periplasm] + Uridine [periplasm] ⇌ H+ [cytosol] + Uridine [cytosol]. Uridine Transport in via Proton Symport Reversible, periplasmatic, no gene assigned.
- Sodium [periplasm] + Uridine [periplasm] → Sodium [cytosol] + Uridine [cytosol]. Uridine Transport in via Sodium Symport, periplasmatic, no gene assigned.
- L-valine [extracellular space] ⇌ L-valine [periplasm]. L-valine diffusion extracellular to periplasm, no gene assigned.
- ATP [cytosol] + H2O [cytosol] + L-valine [periplasm] → ADP [cytosol] + H+ [cytosol] + phosphate [cytosol] + L-valine [cytosol]. L-valine transport via ABC system, periplasmatic, no gene assigned.
- H+ [periplasm] + L-valine [periplasm] ⇌ H+ [cytosol] + L-valine [cytosol]. L-valine reversible transport via proton symport, periplasmatic, no gene assigned.
- Xanthine [extracellular space] ⇌ Xanthine [periplasm]. Xanthine diffusion extracellular to periplasm, no gene assigned.
- H+ [periplasm] + Xanthine [periplasm] → H+ [cytosol] + Xanthine [cytosol]. xanthine transport in via proton symport, periplasmatic, no gene assigned.
- aldehydo-D-xylose [extracellular space] ⇌ aldehydo-D-xylose [periplasm]. aldehydo-D-xylose diffusion extracellular to periplasm, no gene assigned.
- ATP [cytosol] + H2O [cytosol] + aldehydo-D-xylose [periplasm] → ADP [cytosol] + H+ [cytosol] + phosphate [cytosol] + aldehydo-D-xylose [cytosol]. D-xylose transport via ABC system, periplasmatic, no gene assigned.
- aldehydo-D-xylose [periplasm] ⇌ aldehydo-D-xylose [cytosol]. D-Xylose Reversible Transport, periplasmatic, no gene assigned.
- Zinc [extracellular space] ⇌ Zinc [periplasm]. Zinc diffusion extracellular to periplasm, no gene assigned.
- ATP [cytosol] + H2O [cytosol] + Zinc [periplasm] → ADP [cytosol] + H+ [cytosol] + phosphate [cytosol] + Zinc [cytosol]. zinc transport via ABC system, periplasmatic (EC 3.6.3.5), no gene assigned.